Benzoxazinoid biosynthesis in Pseudomonas aeruginosa (strain PA7)
Subsystem of Path2Models BMID000000141162, a genome-scale metabolic model of Pseudomonas aeruginosa (strain PA7). It holds 1 reaction and 3 genes.
The model assigns no subsystems; reactions are grouped by the KEGG pathway of their KEGG reaction, so a group may be only a fragment of its pathway. Arrows are two-way because the pipeline did not curate directions.

1. (1S,2R)-1-C-(indol-3-yl)glycerol 3-phosphate D-glyceraldehyde-3-phosphate-lyase, EC 4.1.2.8, 4.2.1.20
   indole + D-glyceraldehyde 3-phosphate ⇌ (1S,2R)-1-C-(indol-3-yl)glycerol 3-phosphate(2-)  (intracellular)
   Genes: PSPA7_0037 or MetaCyc_GHMY_37_MONOMER or MetaCyc_GHMY_38_MONOMER